Aromatic Compounds Degradation, B Ketoadipate pathway in an organism or community that the file does not name
Subsystem of SRR9206191.asm1 (Gibbons-Lab/2021_microbiome_course_data), a genome-scale metabolic model of an organism or community that the file does not name. It holds 5 reactions.
The model file names no subsystems; reactions are grouped by the subsystem or pathway that their identifiers have in BiGG, VMH, KEGG or MetaCyc, so a group may be only a fragment of its pathway.

reaction | equation | compartment | EC | gene rule | PMID
DHSKDH: Dehydroshikimate dehydratase | 3-Dehydroshikimate -> 3,4-Dihydroxybenzoate + H2O | cytosol | 4.2.1.118 | - | -
PCADYOX: Protocatechuate 3 4 dioxygenase | 3,4-Dihydroxybenzoate + O2 -> Cis,cis-Butadiene-1,2,4-tricarboxylate + 2 H+ | cytosol | 1.13.11.3 | - | -
MUCCY_kt: 3 carboxy cis cis muconate cycloisomerase | Cis,cis-Butadiene-1,2,4-tricarboxylate + H+ -> 4-Carboxymuconolactone | cytosol | 5.5.1.2 | - | -
OXOAEL: 3-oxoadipate enol-lactone hydrolase | 5-Oxo-4,5-dihydrofuran-2-acetate + H2O -> 3-Oxoadipate + H+ | cytosol | 3.1.1.24 | - | -
3OADPCOAT: 3-oxoadipate CoA-transferase | 3-Oxoadipate + Succinyl-CoA -> 3-Oxoadipyl-CoA + Succinate | cytosol | 2.8.3.6 | - | -